One subsystem of AGORA2 Blautia nov ERR1022424, a genome-scale metabolic model of Blautia nov ERR1022424, version 2.01: 4 reactions and 7 genes.

1. Acetoacetyl Coenzyme A:Acetate Coa-Transferase, EC 6.2.1.16
   Acetoacetate + ATP + CoA -> Acetoacetyl-CoA + AMP + Diphosphate  (cytosol)
   Genes: (ERR1022424.contigs.RAST.CDS.1095 or ERR1022424.contigs.RAST.CDS.2739 or ERR1022424.contigs.RAST.CDS.3423) and unknown gene
   Rhea 16120; KEGG R01357; MetaNetX MNXR95136

2. 2-Oxobutanoate formate lyase, EC 2.3.1.54
   2-Oxobutanoate + CoA -> Formate + Propanoyl-CoA  (cytosol)
   Genes: ERR1022424.contigs.RAST.CDS.3495 or ERR1022424.contigs.RAST.CDS.3514
   MetaNetX MNXR3938

3. Phosphate acetyltransferase, EC 2.3.1.8
   phosphate + Propanoyl-CoA -> CoA + Propanoyl phosphate  (cytosol)
   Genes: ERR1022424.contigs.RAST.CDS.3753
   MetaNetX MNXR4501

4. Propionate kinase, EC 2.7.2.1
   ADP + Propanoyl phosphate <-> ATP + Propionate  (cytosol)
   Genes: ERR1022424.contigs.RAST.CDS.3754
   MetaNetX MNXR4375

Subsystem: Propanoate metabolism